One subsystem of modelSbo (franciscozorrilla/Chalmers-iGEM2018), a genome-scale metabolic model of an organism or community that the file does not name: 572 reactions and 43 genes (part 5 of 5).

- H+ + phosphatidyl-L-serine (1-16:1, 2-18:1) -> CO2 + phosphatidylethanolamine (1-16:1, 2-18:1) in the vacuolar membrane. PS decarboxylase (1-16:1, 2-18:1), vacuolar membrane (EC 4.1.1.65), encoded by KQC43726.1. Included by getModelFromHomology
- H+ + phosphatidyl-L-serine (1-18:0, 2-18:1) -> CO2 + phosphatidylethanolamine (1-18:0, 2-18:1) in the vacuolar membrane. PS decarboxylase (1-18:0, 2-18:1), vacuolar membrane (EC 4.1.1.65), encoded by KQC43726.1. Included by getModelFromHomology
- H+ + phosphatidyl-L-serine (1-18:1, 2-18:1) -> CO2 + phosphatidylethanolamine (1-18:1, 2-18:1) in the vacuolar membrane. PS decarboxylase (1-18:1, 2-18:1), vacuolar membrane (EC 4.1.1.65), encoded by KQC43726.1. Included by getModelFromHomology
- phosphatidylcholine (1-16:0, 2-16:1) + H2O -> H+ + 1-acylglycerophosphocholine (16:0) + palmitoleate in the cell envelope. PC phospholipase B (1-16:0, 2-16:1), cell envelope (EC 3.1.1.5), encoded by KQC41147.1 or KQC41772.1 or KQC41773.1. Included by getModelFromHomology
- H2O + 1-acylglycerophosphocholine (16:0) -> H+ + sn-glycero-3-phosphocholine + palmitate in the cell envelope. LPC phospholipase B (16:0), cell envelope (EC 3.1.1.5), encoded by KQC41147.1 or KQC41772.1 or KQC41773.1. Included by getModelFromHomology
- H2O + phosphatidylcholine (1-16:1, 2-16:1) -> H+ + palmitoleate + 1-acylglycerophosphocholine (16:1) in the cell envelope. PC phospholipase B (1-16:1, 2-16:1), cell envelope (EC 3.1.1.5), encoded by KQC41147.1 or KQC41772.1 or KQC41773.1. Included by getModelFromHomology
- H2O + 1-acylglycerophosphocholine (16:1) -> H+ + sn-glycero-3-phosphocholine + palmitoleate in the cell envelope. LPC phospholipase B (16:1), cell envelope (EC 3.1.1.5), encoded by KQC41147.1 or KQC41772.1 or KQC41773.1. Included by getModelFromHomology
- H2O + phosphatidylcholine (1-18:0, 2-16:1) -> H+ + palmitoleate + 1-acylglycerophosphocholine (18:0) in the cell envelope. PC phospholipase B (1-18:0, 2-16:1), cell envelope (EC 3.1.1.5), encoded by KQC41147.1 or KQC41772.1 or KQC41773.1. Included by getModelFromHomology
- H2O + 1-acylglycerophosphocholine (18:0) -> H+ + sn-glycero-3-phosphocholine + stearate in the cell envelope. LPC phospholipase B (18:0), cell envelope (EC 3.1.1.5), encoded by KQC41147.1 or KQC41772.1 or KQC41773.1. Included by getModelFromHomology
- H2O + phosphatidylcholine (1-18:1, 2-16:1) -> H+ + palmitoleate + 1-acylglycerophosphocholine (18:1) in the cell envelope. PC phospholipase B (1-18:1, 2-16:1), cell envelope (EC 3.1.1.5), encoded by KQC41147.1 or KQC41772.1 or KQC41773.1. Included by getModelFromHomology
- H2O + 1-acylglycerophosphocholine (18:1) -> H+ + sn-glycero-3-phosphocholine + oleate in the cell envelope. LPC phospholipase B (18:1), cell envelope (EC 3.1.1.5), encoded by KQC41147.1 or KQC41772.1 or KQC41773.1. Included by getModelFromHomology
- H2O + phosphatidylcholine (1-16:0, 2-18:1) -> H+ + 1-acylglycerophosphocholine (16:0) + oleate in the cell envelope. PC phospholipase B (1-16:0, 2-18:1), cell envelope (EC 3.1.1.5), encoded by KQC41147.1 or KQC41772.1 or KQC41773.1. Included by getModelFromHomology
- H2O + phosphatidylcholine (1-16:1, 2-18:1) -> H+ + 1-acylglycerophosphocholine (16:1) + oleate in the cell envelope. PC phospholipase B (1-16:1, 2-18:1), cell envelope (EC 3.1.1.5), encoded by KQC41147.1 or KQC41772.1 or KQC41773.1. Included by getModelFromHomology
- H2O + phosphatidylcholine (1-18:0, 2-18:1) -> H+ + 1-acylglycerophosphocholine (18:0) + oleate in the cell envelope. PC phospholipase B (1-18:0, 2-18:1), cell envelope (EC 3.1.1.5), encoded by KQC41147.1 or KQC41772.1 or KQC41773.1. Included by getModelFromHomology
- H2O + phosphatidylcholine (1-18:1, 2-18:1) -> H+ + 1-acylglycerophosphocholine (18:1) + oleate in the cell envelope. PC phospholipase B (1-18:1, 2-18:1), cell envelope (EC 3.1.1.5), encoded by KQC41147.1 or KQC41772.1 or KQC41773.1. Included by getModelFromHomology
- H2O + phosphatidylethanolamine (1-16:0, 2-16:1) -> H+ + palmitoleate + 1-acylglycerophosphoethanolamine (16:0) in the cell envelope. PE phospholipase B (1-16:0, 2-16:1), cell envelope (EC 3.1.1.5), encoded by KQC41147.1 or KQC41772.1 or KQC41773.1. Included by getModelFromHomology
- H2O + 1-acylglycerophosphoethanolamine (16:0) -> H+ + palmitate + sn-glycero-3-phosphoethanolamine in the cell envelope. LPE phospholipase B (16:0), cell envelope (EC 3.1.1.5), encoded by KQC41147.1 or KQC41772.1 or KQC41773.1. Included by getModelFromHomology
- H2O + phosphatidylethanolamine (1-16:1, 2-16:1) -> H+ + palmitoleate + 1-acylglycerophosphoethanolamine (16:1) in the cell envelope. PE phospholipase B (1-16:1, 2-16:1), cell envelope (EC 3.1.1.5), encoded by KQC41147.1 or KQC41772.1 or KQC41773.1. Included by getModelFromHomology
- H2O + 1-acylglycerophosphoethanolamine (16:1) -> H+ + palmitoleate + sn-glycero-3-phosphoethanolamine in the cell envelope. LPE phospholipase B (16:1), cell envelope (EC 3.1.1.5), encoded by KQC41147.1 or KQC41772.1 or KQC41773.1. Included by getModelFromHomology
- H2O + phosphatidylethanolamine (1-18:0, 2-16:1) -> H+ + palmitoleate + 1-acylglycerophosphoethanolamine (18:0) in the cell envelope. PE phospholipase B (1-18:0, 2-16:1), cell envelope (EC 3.1.1.5), encoded by KQC41147.1 or KQC41772.1 or KQC41773.1. Included by getModelFromHomology
- H2O + 1-acylglycerophosphoethanolamine (18:0) -> H+ + stearate + sn-glycero-3-phosphoethanolamine in the cell envelope. LPE phospholipase B (18:0), cell envelope (EC 3.1.1.5), encoded by KQC41147.1 or KQC41772.1 or KQC41773.1. Included by getModelFromHomology
- H2O + phosphatidylethanolamine (1-18:1, 2-16:1) -> H+ + palmitoleate + 1-acylglycerophosphoethanolamine (18:1) in the cell envelope. PE phospholipase B (1-18:1, 2-16:1), cell envelope (EC 3.1.1.5), encoded by KQC41147.1 or KQC41772.1 or KQC41773.1. Included by getModelFromHomology
- H2O + 1-acylglycerophosphoethanolamine (18:1) -> H+ + oleate + sn-glycero-3-phosphoethanolamine in the cell envelope. LPE phospholipase B (18:1), cell envelope (EC 3.1.1.5), encoded by KQC41147.1 or KQC41772.1 or KQC41773.1. Included by getModelFromHomology
- H2O + phosphatidylethanolamine (1-16:0, 2-18:1) -> H+ + oleate + 1-acylglycerophosphoethanolamine (16:0) in the cell envelope. PE phospholipase B (1-16:0, 2-18:1), cell envelope (EC 3.1.1.5), encoded by KQC41147.1 or KQC41772.1 or KQC41773.1. Included by getModelFromHomology
- H2O + phosphatidylethanolamine (1-16:1, 2-18:1) -> H+ + oleate + 1-acylglycerophosphoethanolamine (16:1) in the cell envelope. PE phospholipase B (1-16:1, 2-18:1), cell envelope (EC 3.1.1.5), encoded by KQC41147.1 or KQC41772.1 or KQC41773.1. Included by getModelFromHomology
- H2O + phosphatidylethanolamine (1-18:0, 2-18:1) -> H+ + oleate + 1-acylglycerophosphoethanolamine (18:0) in the cell envelope. PE phospholipase B (1-18:0, 2-18:1), cell envelope (EC 3.1.1.5), encoded by KQC41147.1 or KQC41772.1 or KQC41773.1. Included by getModelFromHomology
- H2O + phosphatidylethanolamine (1-18:1, 2-18:1) -> H+ + oleate + 1-acylglycerophosphoethanolamine (18:1) in the cell envelope. PE phospholipase B (1-18:1, 2-18:1), cell envelope (EC 3.1.1.5), encoded by KQC41147.1 or KQC41772.1 or KQC41773.1. Included by getModelFromHomology
- H2O + phosphatidyl-L-serine (1-16:0, 2-16:1) -> H+ + palmitoleate + 1-acylglycerophosphoserine (16:0) in the cell envelope. PS phospholipase B (1-16:0, 2-16:1), cell envelope (EC 3.1.1.5), encoded by KQC41147.1 or KQC41772.1 or KQC41773.1. Included by getModelFromHomology
- H2O + 1-acylglycerophosphoserine (16:0) -> H+ + palmitate + sn-glycero-3-phosphoserine in the cell envelope. LPS phospholipase B (16:0), cell envelope (EC 3.1.1.5), encoded by KQC41147.1 or KQC41772.1 or KQC41773.1. Included by getModelFromHomology
- H2O + phosphatidyl-L-serine (1-16:1, 2-16:1) -> H+ + palmitoleate + 1-acylglycerophosphoserine (16:1) in the cell envelope. PS phospholipase B (1-16:1, 2-16:1), cell envelope (EC 3.1.1.5), encoded by KQC41147.1 or KQC41772.1 or KQC41773.1. Included by getModelFromHomology
- H2O + 1-acylglycerophosphoserine (16:1) -> H+ + palmitoleate + sn-glycero-3-phosphoserine in the cell envelope. LPS phospholipase B (16:1), cell envelope (EC 3.1.1.5), encoded by KQC41147.1 or KQC41772.1 or KQC41773.1. Included by getModelFromHomology
- H2O + phosphatidyl-L-serine (1-18:0, 2-16:1) -> H+ + palmitoleate + 1-acylglycerophosphoserine (18:0) in the cell envelope. PS phospholipase B (1-18:0, 2-16:1), cell envelope (EC 3.1.1.5), encoded by KQC41147.1 or KQC41772.1 or KQC41773.1. Included by getModelFromHomology
- H2O + 1-acylglycerophosphoserine (18:0) -> H+ + stearate + sn-glycero-3-phosphoserine in the cell envelope. LPS phospholipase B (18:0), cell envelope (EC 3.1.1.5), encoded by KQC41147.1 or KQC41772.1 or KQC41773.1. Included by getModelFromHomology
- H2O + phosphatidyl-L-serine (1-18:1, 2-16:1) -> H+ + palmitoleate + 1-acylglycerophosphoserine (18:1) in the cell envelope. PS phospholipase B (1-18:1, 2-16:1), cell envelope (EC 3.1.1.5), encoded by KQC41147.1 or KQC41772.1 or KQC41773.1. Included by getModelFromHomology
- H2O + 1-acylglycerophosphoserine (18:1) -> H+ + oleate + sn-glycero-3-phosphoserine in the cell envelope. LPS phospholipase B (18:1), cell envelope (EC 3.1.1.5), encoded by KQC41147.1 or KQC41772.1 or KQC41773.1. Included by getModelFromHomology
- H2O + phosphatidyl-L-serine (1-16:0, 2-18:1) -> H+ + oleate + 1-acylglycerophosphoserine (16:0) in the cell envelope. PS phospholipase B (1-16:0, 2-18:1), cell envelope (EC 3.1.1.5), encoded by KQC41147.1 or KQC41772.1 or KQC41773.1. Included by getModelFromHomology
- H2O + phosphatidyl-L-serine (1-16:1, 2-18:1) -> H+ + oleate + 1-acylglycerophosphoserine (16:1) in the cell envelope. PS phospholipase B (1-16:1, 2-18:1), cell envelope (EC 3.1.1.5), encoded by KQC41147.1 or KQC41772.1 or KQC41773.1. Included by getModelFromHomology
- H2O + phosphatidyl-L-serine (1-18:0, 2-18:1) -> H+ + oleate + 1-acylglycerophosphoserine (18:0) in the cell envelope. PS phospholipase B (1-18:0, 2-18:1), cell envelope (EC 3.1.1.5), encoded by KQC41147.1 or KQC41772.1 or KQC41773.1. Included by getModelFromHomology
- H2O + phosphatidyl-L-serine (1-18:1, 2-18:1) -> H+ + oleate + 1-acylglycerophosphoserine (18:1) in the cell envelope. PS phospholipase B (1-18:1, 2-18:1), cell envelope (EC 3.1.1.5), encoded by KQC41147.1 or KQC41772.1 or KQC41773.1. Included by getModelFromHomology
- 1-phosphatidyl-1D-myo-inositol (1-16:0, 2-16:1) + H2O -> H+ + palmitoleate + 1-acylglycerophosphoinositol (16:0) in the cell envelope. PI phospholipase B (1-16:0, 2-16:1), cell envelope (EC 3.1.1.5), encoded by KQC41147.1 or KQC41772.1 or KQC41773.1. Included by getModelFromHomology
- H2O + 1-acylglycerophosphoinositol (16:0) -> H+ + palmitate + 1-(sn-glycero-3-phospho)-1D-myo-inositol in the cell envelope. LPI phospholipase B (16:0), cell envelope (EC 3.1.1.5), encoded by KQC41147.1 or KQC41772.1 or KQC41773.1. Included by getModelFromHomology
- 1-phosphatidyl-1D-myo-inositol (1-16:1, 2-16:1) + H2O -> H+ + palmitoleate + 1-acylglycerophosphoinositol (16:1) in the cell envelope. PI phospholipase B (1-16:1, 2-16:1), cell envelope (EC 3.1.1.5), encoded by KQC41147.1 or KQC41772.1 or KQC41773.1. Included by getModelFromHomology
- H2O + 1-acylglycerophosphoinositol (16:1) -> H+ + palmitoleate + 1-(sn-glycero-3-phospho)-1D-myo-inositol in the cell envelope. LPI phospholipase B (16:1), cell envelope (EC 3.1.1.5), encoded by KQC41147.1 or KQC41772.1 or KQC41773.1. Included by getModelFromHomology
- 1-phosphatidyl-1D-myo-inositol (1-18:0, 2-16:1) + H2O -> H+ + palmitoleate + 1-acylglycerophosphoinositol (18:0) in the cell envelope. PI phospholipase B (1-18:0, 2-16:1), cell envelope (EC 3.1.1.5), encoded by KQC41147.1 or KQC41772.1 or KQC41773.1. Included by getModelFromHomology
- H2O + 1-acylglycerophosphoinositol (18:0) -> H+ + stearate + 1-(sn-glycero-3-phospho)-1D-myo-inositol in the cell envelope. LPI phospholipase B (18:0), cell envelope (EC 3.1.1.5), encoded by KQC41147.1 or KQC41772.1 or KQC41773.1. Included by getModelFromHomology
- 1-phosphatidyl-1D-myo-inositol (1-18:1, 2-16:1) + H2O -> H+ + palmitoleate + 1-acylglycerophosphoinositol (18:1) in the cell envelope. PI phospholipase B (1-18:1, 2-16:1), cell envelope (EC 3.1.1.5), encoded by KQC41147.1 or KQC41772.1 or KQC41773.1. Included by getModelFromHomology
- H2O + 1-acylglycerophosphoinositol (18:1) -> H+ + oleate + 1-(sn-glycero-3-phospho)-1D-myo-inositol in the cell envelope. LPI phospholipase B (18:1), cell envelope (EC 3.1.1.5), encoded by KQC41147.1 or KQC41772.1 or KQC41773.1. Included by getModelFromHomology
- 1-phosphatidyl-1D-myo-inositol (1-16:0, 2-18:1) + H2O -> H+ + oleate + 1-acylglycerophosphoinositol (16:0) in the cell envelope. PI phospholipase B (1-16:0, 2-18:1), cell envelope (EC 3.1.1.5), encoded by KQC41147.1 or KQC41772.1 or KQC41773.1. Included by getModelFromHomology
- 1-phosphatidyl-1D-myo-inositol (1-16:1, 2-18:1) + H2O -> H+ + oleate + 1-acylglycerophosphoinositol (16:1) in the cell envelope. PI phospholipase B (1-16:1, 2-18:1), cell envelope (EC 3.1.1.5), encoded by KQC41147.1 or KQC41772.1 or KQC41773.1. Included by getModelFromHomology
- 1-phosphatidyl-1D-myo-inositol (1-18:0, 2-18:1) + H2O -> H+ + oleate + 1-acylglycerophosphoinositol (18:0) in the cell envelope. PI phospholipase B (1-18:0, 2-18:1), cell envelope (EC 3.1.1.5), encoded by KQC41147.1 or KQC41772.1 or KQC41773.1. Included by getModelFromHomology
- 1-phosphatidyl-1D-myo-inositol (1-18:1, 2-18:1) + H2O -> H+ + oleate + 1-acylglycerophosphoinositol (18:1) in the cell envelope. PI phospholipase B (1-18:1, 2-18:1), cell envelope (EC 3.1.1.5), encoded by KQC41147.1 or KQC41772.1 or KQC41773.1. Included by getModelFromHomology
- phosphatidylcholine (1-16:0, 2-16:1) + H2O -> choline + H+ + phosphatidate (1-16:0, 2-16:1) in the cell envelope. PC phospholipase D (1-16:0, 2-16:1), cell envelope (EC 3.1.4.4), encoded by KQC42600.1. Included by getModelFromHomology
- H2O + phosphatidylcholine (1-16:1, 2-16:1) -> choline + H+ + phosphatidate (1-16:1, 2-16:1) in the cell envelope. PC phospholipase D (1-16:1, 2-16:1), cell envelope (EC 3.1.4.4), encoded by KQC42600.1. Included by getModelFromHomology
- H2O + phosphatidylcholine (1-18:0, 2-16:1) -> choline + H+ + phosphatidate (1-18:0, 2-16:1) in the cell envelope. PC phospholipase D (1-18:0, 2-16:1), cell envelope (EC 3.1.4.4), encoded by KQC42600.1. Included by getModelFromHomology
- H2O + phosphatidylcholine (1-18:1, 2-16:1) -> choline + H+ + phosphatidate (1-18:1, 2-16:1) in the cell envelope. PC phospholipase D (1-18:1, 2-16:1), cell envelope (EC 3.1.4.4), encoded by KQC42600.1. Included by getModelFromHomology
- H2O + phosphatidylcholine (1-16:0, 2-18:1) -> choline + H+ + phosphatidate (1-16:0, 2-18:1) in the cell envelope. PC phospholipase D (1-16:0, 2-18:1), cell envelope (EC 3.1.4.4), encoded by KQC42600.1. Included by getModelFromHomology
- H2O + phosphatidylcholine (1-16:1, 2-18:1) -> choline + H+ + phosphatidate (1-16:1, 2-18:1) in the cell envelope. PC phospholipase D (1-16:1, 2-18:1), cell envelope (EC 3.1.4.4), encoded by KQC42600.1. Included by getModelFromHomology
- H2O + phosphatidylcholine (1-18:0, 2-18:1) -> choline + H+ + phosphatidate (1-18:0, 2-18:1) in the cell envelope. PC phospholipase D (1-18:0, 2-18:1), cell envelope (EC 3.1.4.4), encoded by KQC42600.1. Included by getModelFromHomology
- H2O + phosphatidylcholine (1-18:1, 2-18:1) -> choline + H+ + phosphatidate (1-18:1, 2-18:1) in the cell envelope. PC phospholipase D (1-18:1, 2-18:1), cell envelope (EC 3.1.4.4), encoded by KQC42600.1. Included by getModelFromHomology
- H2O + 1,2-diacylglycerol 3-diphosphate (1-16:0, 2-16:1) -> phosphatidate (1-16:0, 2-16:1) + phosphate + H+ in the vacuolar membrane. DGPP phosphatase (1-16:0, 2-16:1), vacuolar membrane (EC 3.1.3.4, 3.1.3.81), encoded by KQC44708.1. Included by getModelFromHomology
- phosphatidate (1-16:0, 2-16:1) + H2O -> phosphate + diglyceride (1-16:0, 2-16:1) in the vacuolar membrane. PA phosphatase (1-16:0, 2-16:1), vacuolar membrane (EC 3.1.3.4, 3.1.3.81), encoded by KQC44708.1. Included by getModelFromHomology
- H2O + 1,2-diacylglycerol 3-diphosphate (1-16:1, 2-16:1) -> phosphate + phosphatidate (1-16:1, 2-16:1) + H+ in the vacuolar membrane. DGPP phosphatase (1-16:1, 2-16:1), vacuolar membrane (EC 3.1.3.4, 3.1.3.81), encoded by KQC44708.1. Included by getModelFromHomology
- H2O + phosphatidate (1-16:1, 2-16:1) -> phosphate + diglyceride (1-16:1, 2-16:1) in the vacuolar membrane. PA phosphatase (1-16:1, 2-16:1), vacuolar membrane (EC 3.1.3.4, 3.1.3.81), encoded by KQC44708.1. Included by getModelFromHomology
- H2O + 1,2-diacylglycerol 3-diphosphate (1-18:0, 2-16:1) -> phosphate + phosphatidate (1-18:0, 2-16:1) + H+ in the vacuolar membrane. DGPP phosphatase (1-18:0, 2-16:1), vacuolar membrane (EC 3.1.3.4, 3.1.3.81), encoded by KQC44708.1. Included by getModelFromHomology
- H2O + phosphatidate (1-18:0, 2-16:1) -> phosphate + diglyceride (1-18:0, 2-16:1) in the vacuolar membrane. PA phosphatase (1-18:0, 2-16:1), vacuolar membrane (EC 3.1.3.4, 3.1.3.81), encoded by KQC44708.1. Included by getModelFromHomology
- H2O + 1,2-diacylglycerol 3-diphosphate (1-18:1, 2-16:1) -> phosphate + phosphatidate (1-18:1, 2-16:1) + H+ in the vacuolar membrane. DGPP phosphatase (1-18:1, 2-16:1), vacuolar membrane (EC 3.1.3.4, 3.1.3.81), encoded by KQC44708.1. Included by getModelFromHomology
- H2O + phosphatidate (1-18:1, 2-16:1) -> phosphate + diglyceride (1-18:1, 2-16:1) in the vacuolar membrane. PA phosphatase (1-18:1, 2-16:1), vacuolar membrane (EC 3.1.3.4, 3.1.3.81), encoded by KQC44708.1. Included by getModelFromHomology
- H2O + 1,2-diacylglycerol 3-diphosphate (1-16:0, 2-18:1) -> phosphate + phosphatidate (1-16:0, 2-18:1) + H+ in the vacuolar membrane. DGPP phosphatase (1-16:0, 2-18:1), vacuolar membrane (EC 3.1.3.4, 3.1.3.81), encoded by KQC44708.1. Included by getModelFromHomology
- H2O + phosphatidate (1-16:0, 2-18:1) -> phosphate + diglyceride (1-16:0, 2-18:1) in the vacuolar membrane. PA phosphatase (1-16:0, 2-18:1), vacuolar membrane (EC 3.1.3.4, 3.1.3.81), encoded by KQC44708.1. Included by getModelFromHomology
- H2O + 1,2-diacylglycerol 3-diphosphate (1-16:1, 2-18:1) -> phosphate + phosphatidate (1-16:1, 2-18:1) + H+ in the vacuolar membrane. DGPP phosphatase (1-16:1, 2-18:1), vacuolar membrane (EC 3.1.3.4, 3.1.3.81), encoded by KQC44708.1. Included by getModelFromHomology
- H2O + phosphatidate (1-16:1, 2-18:1) -> phosphate + diglyceride (1-16:1, 2-18:1) in the vacuolar membrane. PA phosphatase (1-16:1, 2-18:1), vacuolar membrane (EC 3.1.3.4, 3.1.3.81), encoded by KQC44708.1. Included by getModelFromHomology
- H2O + 1,2-diacylglycerol 3-diphosphate (1-18:0, 2-18:1) -> phosphate + phosphatidate (1-18:0, 2-18:1) + H+ in the vacuolar membrane. DGPP phosphatase (1-18:0, 2-18:1), vacuolar membrane (EC 3.1.3.4, 3.1.3.81), encoded by KQC44708.1. Included by getModelFromHomology
- H2O + phosphatidate (1-18:0, 2-18:1) -> phosphate + diglyceride (1-18:0, 2-18:1) in the vacuolar membrane. PA phosphatase (1-18:0, 2-18:1), vacuolar membrane (EC 3.1.3.4, 3.1.3.81), encoded by KQC44708.1. Included by getModelFromHomology
- H2O + 1,2-diacylglycerol 3-diphosphate (1-18:1, 2-18:1) -> phosphate + phosphatidate (1-18:1, 2-18:1) + H+ in the vacuolar membrane. DGPP phosphatase (1-18:1, 2-18:1), vacuolar membrane (EC 3.1.3.4, 3.1.3.81), encoded by KQC44708.1. Included by getModelFromHomology
- H2O + phosphatidate (1-18:1, 2-18:1) -> phosphate + diglyceride (1-18:1, 2-18:1) in the vacuolar membrane. PA phosphatase (1-18:1, 2-18:1), vacuolar membrane (EC 3.1.3.4, 3.1.3.81), encoded by KQC44708.1. Included by getModelFromHomology
- H2O + 1-acyl-sn-glycerol 3-phosphate (16:0) -> phosphate + 1-monoglyceride (16:0) in the vacuolar membrane. lysoPA phosphatase (16:0), vacuolar membrane (EC 3.1.3.4, 3.1.3.81), encoded by KQC44708.1. Included by getModelFromHomology
- H2O + 1-acyl-sn-glycerol 3-phosphate (16:1) -> phosphate + 1-monoglyceride (16:1) in the vacuolar membrane. lysoPA phosphatase (16:1), vacuolar membrane (EC 3.1.3.4, 3.1.3.81), encoded by KQC44708.1. Included by getModelFromHomology
- H2O + 1-acyl-sn-glycerol 3-phosphate (18:0) -> phosphate + 1-monoglyceride (18:0) in the vacuolar membrane. lysoPA phosphatase (18:0), vacuolar membrane (EC 3.1.3.4, 3.1.3.81), encoded by KQC44708.1. Included by getModelFromHomology
- H2O + 1-acyl-sn-glycerol 3-phosphate (18:1) -> phosphate + 1-monoglyceride (18:1) in the vacuolar membrane. lysoPA phosphatase (18:1), vacuolar membrane (EC 3.1.3.4, 3.1.3.81), encoded by KQC44708.1. Included by getModelFromHomology
- triglyceride (1-16:0, 2-16:1, 3-16:0) + H2O -> H+ + palmitate + diglyceride (1-16:0, 2-16:1) in the lipid particle. TAG lipase (1-16:0, 2-16:1, 3-16:0), lipid particle (EC 3.1.1.-, 3.1.1.3), encoded by KQC41069.1 or KQC42058.1 or KQC42546.1 or KQC45218.1 or KQC45605.1. Included by getModelFromHomology
- triglyceride (1-16:0, 2-16:1, 3-16:1) + H2O -> H+ + palmitoleate + diglyceride (1-16:0, 2-16:1) in the lipid particle. TAG lipase (1-16:0, 2-16:1, 3-16:1), lipid particle (EC 3.1.1.-, 3.1.1.3), encoded by KQC41069.1 or KQC42058.1 or KQC42546.1 or KQC45605.1. Included by getModelFromHomology
- triglyceride (1-16:0, 2-16:1, 3-18:0) + H2O -> H+ + stearate + diglyceride (1-16:0, 2-16:1) in the lipid particle. TAG lipase (1-16:0, 2-16:1, 3-18:0), lipid particle (EC 3.1.1.-, 3.1.1.3), encoded by KQC41069.1 or KQC42058.1 or KQC42546.1 or KQC45605.1. Included by getModelFromHomology
- triglyceride (1-16:0, 2-16:1, 3-18:1) + H2O -> H+ + oleate + diglyceride (1-16:0, 2-16:1) in the lipid particle. TAG lipase (1-16:0, 2-16:1, 3-18:1), lipid particle (EC 3.1.1.-, 3.1.1.3), encoded by KQC41069.1 or KQC42058.1 or KQC42546.1 or KQC45605.1. Included by getModelFromHomology
- triglyceride (1-16:1, 2-16:1, 3-16:0) + H2O -> H+ + palmitate + diglyceride (1-16:1, 2-16:1) in the lipid particle. TAG lipase (1-16:1, 2-16:1, 3-16:0), lipid particle (EC 3.1.1.-, 3.1.1.3), encoded by KQC41069.1 or KQC42058.1 or KQC42546.1 or KQC45605.1. Included by getModelFromHomology
- triglyceride (1-16:1, 2-16:1, 3-16:1) + H2O -> H+ + palmitoleate + diglyceride (1-16:1, 2-16:1) in the lipid particle. TAG lipase (1-16:1, 2-16:1, 3-16:1), lipid particle (EC 3.1.1.-, 3.1.1.3), encoded by KQC41069.1 or KQC42058.1 or KQC42546.1 or KQC45605.1. Included by getModelFromHomology
- triglyceride (1-16:1, 2-16:1, 3-18:0) + H2O -> H+ + stearate + diglyceride (1-16:1, 2-16:1) in the lipid particle. TAG lipase (1-16:1, 2-16:1, 3-18:0), lipid particle (EC 3.1.1.-, 3.1.1.3), encoded by KQC41069.1 or KQC42058.1 or KQC42546.1 or KQC45605.1. Included by getModelFromHomology
- triglyceride (1-16:1, 2-16:1, 3-18:1) + H2O -> H+ + oleate + diglyceride (1-16:1, 2-16:1) in the lipid particle. TAG lipase (1-16:1, 2-16:1, 3-18:1), lipid particle (EC 3.1.1.-, 3.1.1.3), encoded by KQC41069.1 or KQC42058.1 or KQC42546.1 or KQC45605.1. Included by getModelFromHomology
- triglyceride (1-18:0, 2-16:1, 3-16:0) + H2O -> H+ + palmitate + diglyceride (1-18:0, 2-16:1) in the lipid particle. TAG lipase (1-18:0, 2-16:1, 3-16:0), lipid particle (EC 3.1.1.-, 3.1.1.3), encoded by KQC41069.1 or KQC42058.1 or KQC42546.1 or KQC45605.1. Included by getModelFromHomology
- triglyceride (1-18:0, 2-16:1, 3-16:1) + H2O -> H+ + palmitoleate + diglyceride (1-18:0, 2-16:1) in the lipid particle. TAG lipase (1-18:0, 2-16:1, 3-16:1), lipid particle (EC 3.1.1.-, 3.1.1.3), encoded by KQC41069.1 or KQC42058.1 or KQC42546.1 or KQC45605.1. Included by getModelFromHomology
- triglyceride (1-18:0, 2-16:1, 3-18:0) + H2O -> H+ + stearate + diglyceride (1-18:0, 2-16:1) in the lipid particle. TAG lipase (1-18:0, 2-16:1, 3-18:0), lipid particle (EC 3.1.1.-, 3.1.1.3), encoded by KQC41069.1 or KQC42058.1 or KQC42546.1 or KQC45605.1. Included by getModelFromHomology
- triglyceride (1-18:0, 2-16:1, 3-18:1) + H2O -> H+ + oleate + diglyceride (1-18:0, 2-16:1) in the lipid particle. TAG lipase (1-18:0, 2-16:1, 3-18:1), lipid particle (EC 3.1.1.-, 3.1.1.3), encoded by KQC41069.1 or KQC42058.1 or KQC42546.1 or KQC45605.1. Included by getModelFromHomology
- triglyceride (1-18:1, 2-16:1, 3-16:0) + H2O -> H+ + palmitate + diglyceride (1-18:1, 2-16:1) in the lipid particle. TAG lipase (1-18:1, 2-16:1, 3-16:0), lipid particle (EC 3.1.1.-, 3.1.1.3), encoded by KQC41069.1 or KQC42058.1 or KQC42546.1 or KQC45605.1. Included by getModelFromHomology
- triglyceride (1-18:1, 2-16:1, 3-16:1) + H2O -> H+ + palmitoleate + diglyceride (1-18:1, 2-16:1) in the lipid particle. TAG lipase (1-18:1, 2-16:1, 3-16:1), lipid particle (EC 3.1.1.-, 3.1.1.3), encoded by KQC41069.1 or KQC42058.1 or KQC42546.1 or KQC45605.1. Included by getModelFromHomology
- triglyceride (1-18:1, 2-16:1, 3-18:0) + H2O -> H+ + stearate + diglyceride (1-18:1, 2-16:1) in the lipid particle. TAG lipase (1-18:1, 2-16:1, 3-18:0), lipid particle (EC 3.1.1.-, 3.1.1.3), encoded by KQC41069.1 or KQC42058.1 or KQC42546.1 or KQC45605.1. Included by getModelFromHomology
- triglyceride (1-18:1, 2-16:1, 3-18:1) + H2O -> H+ + oleate + diglyceride (1-18:1, 2-16:1) in the lipid particle. TAG lipase (1-18:1, 2-16:1, 3-18:1), lipid particle (EC 3.1.1.-, 3.1.1.3), encoded by KQC41069.1 or KQC42058.1 or KQC42546.1 or KQC45605.1. Included by getModelFromHomology
- triglyceride (1-16:0, 2-18:1, 3-16:0) + H2O -> H+ + palmitate + diglyceride (1-16:0, 2-18:1) in the lipid particle. TAG lipase (1-16:0, 2-18:1, 3-16:0), lipid particle (EC 3.1.1.-, 3.1.1.3), encoded by KQC41069.1 or KQC42058.1 or KQC42546.1 or KQC45605.1. Included by getModelFromHomology
- triglyceride (1-16:0, 2-18:1, 3-16:1) + H2O -> H+ + palmitoleate + diglyceride (1-16:0, 2-18:1) in the lipid particle. TAG lipase (1-16:0, 2-18:1, 3-16:1), lipid particle (EC 3.1.1.-, 3.1.1.3), encoded by KQC41069.1 or KQC42058.1 or KQC42546.1 or KQC45605.1. Included by getModelFromHomology
- triglyceride (1-16:0, 2-18:1, 3-18:0) + H2O -> H+ + stearate + diglyceride (1-16:0, 2-18:1) in the lipid particle. TAG lipase (1-16:0, 2-18:1, 3-18:0), lipid particle (EC 3.1.1.-, 3.1.1.3), encoded by KQC41069.1 or KQC42058.1 or KQC42546.1 or KQC45605.1. Included by getModelFromHomology
- triglyceride (1-16:0, 2-18:1, 3-18:1) + H2O -> H+ + oleate + diglyceride (1-16:0, 2-18:1) in the lipid particle. TAG lipase (1-16:0, 2-18:1, 3-18:1), lipid particle (EC 3.1.1.-, 3.1.1.3), encoded by KQC41069.1 or KQC42058.1 or KQC42546.1 or KQC45605.1. Included by getModelFromHomology
- triglyceride (1-16:1, 2-18:1, 3-16:0) + H2O -> H+ + palmitate + diglyceride (1-16:1, 2-18:1) in the lipid particle. TAG lipase (1-16:1, 2-18:1, 3-16:0), lipid particle (EC 3.1.1.-, 3.1.1.3), encoded by KQC41069.1 or KQC42058.1 or KQC42546.1 or KQC45605.1. Included by getModelFromHomology
- triglyceride (1-16:1, 2-18:1, 3-16:1) + H2O -> H+ + palmitoleate + diglyceride (1-16:1, 2-18:1) in the lipid particle. TAG lipase (1-16:1, 2-18:1, 3-16:1), lipid particle (EC 3.1.1.-, 3.1.1.3), encoded by KQC41069.1 or KQC42058.1 or KQC42546.1 or KQC45605.1. Included by getModelFromHomology
- triglyceride (1-16:1, 2-18:1, 3-18:0) + H2O -> H+ + stearate + diglyceride (1-16:1, 2-18:1) in the lipid particle. TAG lipase (1-16:1, 2-18:1, 3-18:0), lipid particle (EC 3.1.1.-, 3.1.1.3), encoded by KQC41069.1 or KQC42058.1 or KQC42546.1 or KQC45605.1. Included by getModelFromHomology
- triglyceride (1-16:1, 2-18:1, 3-18:1) + H2O -> H+ + oleate + diglyceride (1-16:1, 2-18:1) in the lipid particle. TAG lipase (1-16:1, 2-18:1, 3-18:1), lipid particle (EC 3.1.1.-, 3.1.1.3), encoded by KQC41069.1 or KQC42058.1 or KQC42546.1 or KQC45605.1. Included by getModelFromHomology
- triglyceride (1-18:0, 2-18:1, 3-16:0) + H2O -> H+ + palmitate + diglyceride (1-18:0, 2-18:1) in the lipid particle. TAG lipase (1-18:0, 2-18:1, 3-16:0), lipid particle (EC 3.1.1.-, 3.1.1.3), encoded by KQC41069.1 or KQC42058.1 or KQC42546.1 or KQC45605.1. Included by getModelFromHomology
- triglyceride (1-18:0, 2-18:1, 3-16:1) + H2O -> H+ + palmitoleate + diglyceride (1-18:0, 2-18:1) in the lipid particle. TAG lipase (1-18:0, 2-18:1, 3-16:1), lipid particle (EC 3.1.1.-, 3.1.1.3), encoded by KQC41069.1 or KQC42058.1 or KQC42546.1 or KQC45605.1. Included by getModelFromHomology
- triglyceride (1-18:0, 2-18:1, 3-18:0) + H2O -> H+ + stearate + diglyceride (1-18:0, 2-18:1) in the lipid particle. TAG lipase (1-18:0, 2-18:1, 3-18:0), lipid particle (EC 3.1.1.-, 3.1.1.3), encoded by KQC41069.1 or KQC42058.1 or KQC42546.1 or KQC45605.1. Included by getModelFromHomology
- triglyceride (1-18:0, 2-18:1, 3-18:1) + H2O -> H+ + oleate + diglyceride (1-18:0, 2-18:1) in the lipid particle. TAG lipase (1-18:0, 2-18:1, 3-18:1), lipid particle (EC 3.1.1.-, 3.1.1.3), encoded by KQC41069.1 or KQC42058.1 or KQC42546.1 or KQC45605.1. Included by getModelFromHomology
- triglyceride (1-18:1, 2-18:1, 3-16:0) + H2O -> H+ + palmitate + diglyceride (1-18:1, 2-18:1) in the lipid particle. TAG lipase (1-18:1, 2-18:1, 3-16:0), lipid particle (EC 3.1.1.-, 3.1.1.3), encoded by KQC41069.1 or KQC42058.1 or KQC42546.1 or KQC45605.1. Included by getModelFromHomology
- triglyceride (1-18:1, 2-18:1, 3-16:1) + H2O -> H+ + palmitoleate + diglyceride (1-18:1, 2-18:1) in the lipid particle. TAG lipase (1-18:1, 2-18:1, 3-16:1), lipid particle (EC 3.1.1.-, 3.1.1.3), encoded by KQC41069.1 or KQC42058.1 or KQC42546.1 or KQC45605.1. Included by getModelFromHomology
- triglyceride (1-18:1, 2-18:1, 3-18:0) + H2O -> H+ + stearate + diglyceride (1-18:1, 2-18:1) in the lipid particle. TAG lipase (1-18:1, 2-18:1, 3-18:0), lipid particle (EC 3.1.1.-, 3.1.1.3), encoded by KQC41069.1 or KQC42058.1 or KQC42546.1 or KQC45605.1. Included by getModelFromHomology
- triglyceride (1-18:1, 2-18:1, 3-18:1) + H2O -> H+ + oleate + diglyceride (1-18:1, 2-18:1) in the lipid particle. TAG lipase (1-18:1, 2-18:1, 3-18:1), lipid particle (EC 3.1.1.-, 3.1.1.3), encoded by KQC41069.1 or KQC42058.1 or KQC42546.1 or KQC45605.1. Included by getModelFromHomology
- H2O + phosphatidylcholine (1-16:0, 2-16:1) -> H+ + palmitoleate + 1-acylglycerophosphocholine (16:0) in the lipid particle. PC phospholipase A2 (1-16:0, 2-16:1), lipid particle (EC 3.1.1.3), encoded by KQC41069.1 or KQC42546.1. Included by getModelFromHomology
- H2O + phosphatidylcholine (1-16:1, 2-16:1) -> H+ + palmitoleate + 1-acylglycerophosphocholine (16:1) in the lipid particle. PC phospholipase A2 (1-16:1, 2-16:1), lipid particle (EC 3.1.1.3), encoded by KQC41069.1 or KQC42546.1. Included by getModelFromHomology
- H2O + phosphatidylcholine (1-18:0, 2-16:1) -> H+ + palmitoleate + 1-acylglycerophosphocholine (18:0) in the lipid particle. PC phospholipase A2 (1-18:0, 2-16:1), lipid particle (EC 3.1.1.3), encoded by KQC41069.1 or KQC42546.1. Included by getModelFromHomology
- H2O + phosphatidylcholine (1-18:1, 2-16:1) -> H+ + palmitoleate + 1-acylglycerophosphocholine (18:1) in the lipid particle. PC phospholipase A2 (1-18:1, 2-16:1), lipid particle (EC 3.1.1.3), encoded by KQC41069.1 or KQC42546.1. Included by getModelFromHomology
- H2O + phosphatidylcholine (1-16:0, 2-18:1) -> H+ + oleate + 1-acylglycerophosphocholine (16:0) in the lipid particle. PC phospholipase A2 (1-16:0, 2-18:1), lipid particle (EC 3.1.1.3), encoded by KQC41069.1 or KQC42546.1. Included by getModelFromHomology
- H2O + phosphatidylcholine (1-16:1, 2-18:1) -> H+ + oleate + 1-acylglycerophosphocholine (16:1) in the lipid particle. PC phospholipase A2 (1-16:1, 2-18:1), lipid particle (EC 3.1.1.3), encoded by KQC41069.1 or KQC42546.1. Included by getModelFromHomology
- H2O + phosphatidylcholine (1-18:0, 2-18:1) -> H+ + oleate + 1-acylglycerophosphocholine (18:0) in the lipid particle. PC phospholipase A2 (1-18:0, 2-18:1), lipid particle (EC 3.1.1.3), encoded by KQC41069.1 or KQC42546.1. Included by getModelFromHomology
- H2O + phosphatidylcholine (1-18:1, 2-18:1) -> H+ + oleate + 1-acylglycerophosphocholine (18:1) in the lipid particle. PC phospholipase A2 (1-18:1, 2-18:1), lipid particle (EC 3.1.1.3), encoded by KQC41069.1 or KQC42546.1. Included by getModelFromHomology
- H2O + phosphatidylethanolamine (1-16:0, 2-16:1) -> H+ + palmitoleate + 1-acylglycerophosphoethanolamine (16:0) in the lipid particle. PE phospholipase A2 (1-16:0, 2-16:1), lipid particle (EC 3.1.1.3), encoded by KQC41069.1 or KQC42546.1. Included by getModelFromHomology
- H2O + phosphatidylethanolamine (1-16:1, 2-16:1) -> H+ + palmitoleate + 1-acylglycerophosphoethanolamine (16:1) in the lipid particle. PE phospholipase A2 (1-16:1, 2-16:1), lipid particle (EC 3.1.1.3), encoded by KQC41069.1 or KQC42546.1. Included by getModelFromHomology
- H2O + phosphatidylethanolamine (1-18:0, 2-16:1) -> H+ + palmitoleate + 1-acylglycerophosphoethanolamine (18:0) in the lipid particle. PE phospholipase A2 (1-18:0, 2-16:1), lipid particle (EC 3.1.1.3), encoded by KQC41069.1 or KQC42546.1. Included by getModelFromHomology
- H2O + phosphatidylethanolamine (1-18:1, 2-16:1) -> H+ + palmitoleate + 1-acylglycerophosphoethanolamine (18:1) in the lipid particle. PE phospholipase A2 (1-18:1, 2-16:1), lipid particle (EC 3.1.1.3), encoded by KQC41069.1 or KQC42546.1. Included by getModelFromHomology
- H2O + phosphatidylethanolamine (1-16:0, 2-18:1) -> H+ + oleate + 1-acylglycerophosphoethanolamine (16:0) in the lipid particle. PE phospholipase A2 (1-16:0, 2-18:1), lipid particle (EC 3.1.1.3), encoded by KQC41069.1 or KQC42546.1. Included by getModelFromHomology
- H2O + phosphatidylethanolamine (1-16:1, 2-18:1) -> H+ + oleate + 1-acylglycerophosphoethanolamine (16:1) in the lipid particle. PE phospholipase A2 (1-16:1, 2-18:1), lipid particle (EC 3.1.1.3), encoded by KQC41069.1 or KQC42546.1. Included by getModelFromHomology
- H2O + phosphatidylethanolamine (1-18:0, 2-18:1) -> H+ + oleate + 1-acylglycerophosphoethanolamine (18:0) in the lipid particle. PE phospholipase A2 (1-18:0, 2-18:1), lipid particle (EC 3.1.1.3), encoded by KQC41069.1 or KQC42546.1. Included by getModelFromHomology
- H2O + phosphatidylethanolamine (1-18:1, 2-18:1) -> H+ + oleate + 1-acylglycerophosphoethanolamine (18:1) in the lipid particle. PE phospholipase A2 (1-18:1, 2-18:1), lipid particle (EC 3.1.1.3), encoded by KQC41069.1 or KQC42546.1. Included by getModelFromHomology
- FAD + glycerol 3-phosphate -> dihydroxyacetone phosphate + FADH2 in the mitochondrion. glycerol-3-phosphate dehydrogenase (fad) (EC 1.1.5.3), encoded by KQC43350.1. Included by getModelFromHomology
- dihydroxyacetone phosphate + H+ + NADH -> glycerol 3-phosphate + NAD in the mitochondrion. glycerol-3-phosphate dehydrogenase (NAD) (EC 1.1.1.8), encoded by KQC41191.1 or KQC44985.1. Included by getModelFromHomology

Subsystem: Glycerophospholipid metabolism